Cardiolipin Biosynthesis CL(a-15:0/i-15:0/19:0/i-20:0) (SMP0508919)

Organism: Mus musculus
Category: Metabolite Pathway / Metabolic

Reactions among these elements
1. Dihydroxyacetone phosphate + NADH => Glycerol 3-phosphate + NAD; enzyme: Glycerol-3-phosphate dehydrogenase [NAD(+)], cytoplasmic (Gpd1)

Proteins
Glycerol-3-phosphate dehydrogenase [NAD(+)], cytoplasmic (Gpd1, P13707); Glycerol-3-phosphate dehydrogenase [NAD(+)], cytoplasmic (Gpd1, Q5DTS5); 1-Acyl-sn-glycerol-3-phosphate acyltransferase epsilon (Agpat5, Q9D1E8); 1-acyl-sn-glycerol-3-phosphate acyltransferase epsilon (Agpat5, Q8CGN6); Phosphatidate cytidylyltransferase 2 (Cds2, Q99L43); Phosphatidate cytidylyltransferase 2 (Cds2, Q6NSU1); CDP-diacylglycerol--glycerol-3-phosphate 3-phosphatidyltransferase, mitochondrial (Pgs1, Q8BHF7); CDP-diacylglycerol--glycerol-3-phosphate 3-phosphatidyltransferase, mitochondrial (Pgs1, Q8R4R7); Phosphatidylglycerophosphatase and protein-tyrosine phosphatase 1 (Ptpmt1, Q66GT5); Phosphatidylglycerophosphatase and protein-tyrosine phosphatase 1 (Ptpmt1, Q9D622); Glycerol-3-phosphate acyltransferase; Cardiolipin synthase

Genes in the diagram
Gpam, Crls1

Metabolites
Anteisopentadecanoyl-CoA; CDP-DG(a-15:0/i-15:0); Coenzyme A; Cytidine monophosphate; Cytidine triphosphate; Dihydroxyacetone phosphate; Glycerol 3-phosphate; Hydrogen Ion; Isopentadecanoyl-CoA; NAD; NADH; PG(16:0/16:0); Phosphate; Pyrophosphate; Water

Summary
Cardiolipin (CL) is an important component of the inner mitochondrial membrane where it constitutes about 20% of the total lipid composition. It is essential for the optimal function of numerous enzymes that are involved in mitochondrial energy metabolism (Wikipedia). Cardiolipin biosynthesis occurs mainly in the mitochondria, but there also exists an alternative synthesis route for CDP-diacylglycerol that takes place in the endoplasmic reticulum. This second route may supplement this pathway. All membrane-localized enzymes are coloured dark green in the image. First, dihydroxyacetone phosphate (or glycerone phosphate) from glycolysis is used by the cytosolic enzyme glycerol-3-phosphate dehydrogenase [NAD(+)] to synthesize sn-glycerol 3-phosphate. Second, the mitochondrial outer membrane enzyme glycerol-3-phosphate acyltransferase esterifies an acyl-group to the sn-1 position of sn-glycerol 3-phosphate to form 1-acyl-sn-glycerol 3-phosphate (lysophosphatidic acid or LPA). Third, the enzyme 1-acyl-sn-glycerol-3-phosphate acyltransferase converts LPA into phosphatidic acid (PA or 1,2-diacyl-sn-glycerol 3-phosphate) by esterifying an acyl-group to the sn-2 position of the glycerol backbone. PA is then transferred to the inner mitochondrial membrane to continue cardiolipin synthesis. Fourth, magnesium-dependent phosphatidate cytidylyltransferase catalyzes the conversion of PA into CDP-diacylglycerol. Fifth, CDP-diacylglycerol--glycerol-3-phosphate 3-phosphatidyltransferase synthesizes phosphatidylglycerophosphate (PGP). Sixth, phosphatidylglycerophosphatase and protein-tyrosine phosphatase dephosphorylates PGP to form phosphatidylglycerol (PG). Last, cardiolipin synthase catalyzes the synthesis of cardiolipin by transferring a phosphatidyl group from a second CDP-diacylglycerol to PG. It requires a divalent metal cation cofactor.

References
PMID 3027100, PMID 3755721, PMID 3015943, PMID 1721057, PMID 16682971, PMID 16141072